Metabolic pathways - Anas acuta (northern pintail) (part 8 of 11)
KEGG pathway aacu01100
Organism: Anas acuta (northern pintail) (Eukaryotes > Animals > Birds > Anseriformes)
Projected from a reference pathway through KEGG orthologs, so not all of it need apply to this organism.
Only part of this genome's gene assignments is listed here.

Further reactions
L-Proline <=> Hydroxyproline. L-Proline + 2-Oxoglutarate + Oxygen <=> Hydroxyproline + Succinate + CO2 (R01252, EC 1.14.11.2). Catalysed by prolyl 4-hydroxylase: P4HA3 (137859026), P4HA1 (137859790), P4HA2 (137864079).
Hydroxyproline <=> L-1-Pyrroline-3-hydroxy-5-carboxylate. Hydroxyproline + NAD+ <=> L-1-Pyrroline-3-hydroxy-5-carboxylate + NADH + H+ (R03291, EC 1.5.1.2). Catalysed by pyrroline-5-carboxylate reductase: PYCR1, PYCR3.
Hydroxyproline <=> L-1-Pyrroline-3-hydroxy-5-carboxylate. Hydroxyproline + NADP+ <=> L-1-Pyrroline-3-hydroxy-5-carboxylate + NADPH + H+ (R03293, EC 1.5.1.2). Catalysed by pyrroline-5-carboxylate reductase: PYCR1, PYCR3.
alpha-D-Ribose 1-phosphate <=> D-Ribose 5-phosphate (R01057, EC 5.4.2.2, 5.4.2.7). Catalysed by phosphoglucomutase: PGM1; phosphoglucomutase / phosphopentomutase: PGM2.
UMP <=> UTP. UTP + H2O <=> UMP + Diphosphate (R00662, EC 3.6.1.9, 3.6.1.-). Catalysed by ectonucleotide pyrophosphatase/phosphodiesterase family member 1/3: ENPP1, ENPP3; putative bifunctional nucleoside triphosphate pyrophosphatase / methyltransferase: ASMTL.
UMP <=> Uridine. UMP + H2O <=> Uridine + Orthophosphate (R00963, EC 3.1.3.5). Catalysed by 5'-nucleotidase: NT5C1A, 137845166, NT5C1B, 137857212, NT5C2, NT5M; 5'-nucleotidase: NT5E.
UMP <=> Uridine. UTP + Uridine <=> UDP + UMP (R00967). Catalysed by uridine kinase: UCK1, 137855057, UCK2, UCKL1.
UMP <=> Uridine. GTP + Uridine <=> GDP + UMP (R00968, EC 2.7.1.48). Catalysed by uridine kinase: UCK1, 137855057, UCK2, UCKL1.
UMP <=> Uridine. ITP + Uridine <=> IDP + UMP (R00970). Catalysed by uridine kinase: UCK1, 137855057, UCK2, UCKL1.
UMP <=> Uridine. dGTP + Uridine <=> dGDP + UMP (R01880). Catalysed by uridine kinase: UCK1, 137855057, UCK2, UCKL1.
UMP <=> Uridine. dTTP + Uridine <=> dTDP + UMP (R02097). Catalysed by uridine kinase: UCK1, 137855057, UCK2, UCKL1.
UMP <=> Uridine. dCTP + Uridine <=> dCDP + UMP (R02327). Catalysed by uridine kinase: UCK1, 137855057, UCK2, UCKL1.
UMP <=> Uridine. dUTP + Uridine <=> dUDP + UMP (R02332). Catalysed by uridine kinase: UCK1, 137855057, UCK2, UCKL1.
FAD <=> FMN. FAD + H2O <=> AMP + FMN (R00160, EC 3.6.1.9). Catalysed by ectonucleotide pyrophosphatase/phosphodiesterase family member 1/3: ENPP1, ENPP3.
Thiamin diphosphate <=> Thiamin monophosphate. Thiamin diphosphate + H2O <=> Thiamin monophosphate + Orthophosphate (R00615, EC 3.6.1.15). Catalysed by nucleoside-triphosphatase: NTPCR.
1-Phosphatidyl-D-myo-inositol <=> Inositol 1-phosphate. 1-Phosphatidyl-D-myo-inositol + H2O <=> Inositol 1-phosphate + 1,2-Diacyl-sn-glycerol (R03332, EC 3.1.4.11, 4.6.1.13). Catalysed by phosphatidylinositol phospholipase C, gamma-1: 137851556, PLCG1; 1-phosphatidylinositol phosphodiesterase: 137860523; phosphatidylinositol phospholipase C, delta: PLCD3, PLCD1, PLCD4; phosphatidylinositol phospholipase C, beta: PLCB4, PLCB1, PLCB2; phosphatidylinositol phospholipase C, gamma-2: PLCG2; phosphatidylinositol phospholipase C, epsilon: PLCE1; phosphatidylinositol phospholipase C, zeta: PLCZ1; phosphatidylinositol phospholipase C, eta: PLCH2, PLCH1.
Inositol 1-phosphate <=> myo-Inositol. Inositol 1-phosphate + H2O <=> myo-Inositol + Orthophosphate (R01185, EC 3.1.3.25). Catalysed by myo-inositol-1(or 4)-monophosphatase: IMPA2, IMPA1.
1-Phosphatidyl-D-myo-inositol <=> 1-Phosphatidyl-1D-myo-inositol 3-phosphate. ATP + 1-Phosphatidyl-D-myo-inositol <=> ADP + 1-Phosphatidyl-1D-myo-inositol 3-phosphate (R03362, EC 2.7.1.137, 2.7.1.154). Catalysed by phosphatidylinositol 3-kinase: PIK3C3 (137847909); phosphatidylinositol-4-phosphate 3-kinase: PIK3C2G (137843886), PIK3C2B (137844153), PIK3C2A (137857936).
1-Phosphatidyl-D-myo-inositol <=> 1-Phosphatidyl-1D-myo-inositol 3-phosphate. 1-Phosphatidyl-1D-myo-inositol 3-phosphate + H2O <=> 1-Phosphatidyl-D-myo-inositol + Orthophosphate (R03363, EC 3.1.3.64, 3.1.3.67). Catalysed by myotubularin: MTM1 (137863842); phosphatidylinositol-3,4,5-trisphosphate 3-phosphatase and dual-specificity protein phosphatase PTEN: PTEN (137859154).
1-Phosphatidyl-D-myo-inositol <=> 1-Phosphatidyl-1D-myo-inositol 4-phosphate. 1-Phosphatidyl-1D-myo-inositol 4-phosphate + H2O <=> 1-Phosphatidyl-D-myo-inositol + Orthophosphate (R11680, EC 3.1.3.-). Catalysed by phosphatidylinositol 4-phosphatase: SACM1L (137852666); phosphatidylinositol 4-phosphatase: INPP5F (137859662).
1-Phosphatidyl-1D-myo-inositol 4-phosphate <=> 1-Phosphatidyl-D-myo-inositol 4,5-bisphosphate. 1-Phosphatidyl-D-myo-inositol 4,5-bisphosphate + H2O <=> 1-Phosphatidyl-1D-myo-inositol 4-phosphate + Orthophosphate (R04404, EC 3.1.3.36). Catalysed by inositol polyphosphate 5-phosphatase INPP5B/F: INPP5B (137843068), OCRL (137863885); inositol polyphosphate 5-phosphatase INPP5E: INPP5E (137842624); synaptojanin: SYNJ2 (137854132), SYNJ1 (137859765).
1-Phosphatidyl-1D-myo-inositol 4-phosphate <=> 1-Phosphatidyl-1D-myo-inositol 3,4-bisphosphate. ATP + 1-Phosphatidyl-1D-myo-inositol 4-phosphate <=> ADP + 1-Phosphatidyl-1D-myo-inositol 3,4-bisphosphate (R05795, EC 2.7.1.154). Catalysed by phosphatidylinositol-4-phosphate 3-kinase: PIK3C2G, PIK3C2B, PIK3C2A.
1-Phosphatidyl-1D-myo-inositol 3,4-bisphosphate <=> 1-Phosphatidyl-1D-myo-inositol 3-phosphate. 1-Phosphatidyl-1D-myo-inositol 3,4-bisphosphate + H2O <=> 1-Phosphatidyl-1D-myo-inositol 3-phosphate + Orthophosphate (R07299, EC 3.1.3.66). Catalysed by inositol polyphosphate-4-phosphatase: INPP4B, INPP4A.
(GlcN)1 (Ino(acyl)-P)1 (Man)3 (EtN)1 (P)1 <=> (GlcN)1 (Ino(acyl)-P)1 (Man)4 (EtN)1 (P)1. Dolichyl phosphate D-mannose + G00149 <=> Dolichyl phosphate + G00140 (R07129, EC 2.4.1.-). Catalysed by GPI mannosyltransferase 4: PIGZ (137861238).
(GlcN)1 (Ino(acyl)-P)1 (Man)4 (EtN)1 (P)1 <=> (GlcN)1 (Ino(acyl)-P)1 (Man)4 (EtN)2 (P)2. Phosphatidylethanolamine + G00140 <=> 1,2-Diacyl-sn-glycerol + G00141 (R05923, EC 2.7.-.-). Catalysed by GPI ethanolamine phosphate transferase 2/3 subunit F: PIGF.
(GlcN)1 (Ino(acyl)-P)1 (Man)4 (EtN)2 (P)2 <=> (GlcN)1 (Ino(acyl)-P)1 (Man)4 (EtN)3 (P)3. Phosphatidylethanolamine + G00141 <=> 1,2-Diacyl-sn-glycerol + G00151 (R05924, EC 2.7.-.-). Catalysed by GPI ethanolamine phosphate transferase 2/3 subunit F: PIGF; ethanolamine phosphate transferase 2 subunit G: PIGG.
Menaquinone <=> Menaquinol. Menaquinone + H+ + NADH <=> Menaquinol + NAD+ (R02964, EC 1.6.5.2). Catalysed by NAD(P)H dehydrogenase (quinone): NQO1 (137861871).
2-Polyprenyl-6-methoxy-1,4-benzoquinone <=> 2-Polyprenyl-3-methyl-6-methoxy-1,4-benzoquinone. 2-Polyprenyl-6-methoxy-1,4-benzoquinone + S-Adenosyl-L-methionine <=> 2-Polyprenyl-3-methyl-6-methoxy-1,4-benzoquinone + S-Adenosyl-L-homocysteine (R08774). Catalysed by 2-methoxy-6-polyprenyl-1,4-benzoquinol methylase: COQ5.
UDP-glucose <=> D-Glucose 1-phosphate. UDP-glucose + H2O <=> UMP + D-Glucose 1-phosphate (R00287, EC 3.6.1.9). Catalysed by ectonucleotide pyrophosphatase/phosphodiesterase family member 1/3: ENPP1, ENPP3.
Sucrose <=> D-Glucose + D-Fructose. Sucrose + H2O <=> D-Fructose + D-Glucose (R00801, EC 3.2.1.20). Catalysed by alpha-glucosidase: 137849775; maltase-glucoamylase: 137848985, SI; lysosomal alpha-glucosidase: GAA (137841782), 137865110; neutral alpha-glucosidase C: GANC (137857461).
D-Glucose 1-phosphate <=> alpha-D-Glucose 1,6-bisphosphate. 3-Phospho-D-glyceroyl phosphate + D-Glucose 1-phosphate <=> 3-Phospho-D-glycerate + alpha-D-Glucose 1,6-bisphosphate (R01660, EC 2.7.1.106). Catalysed by glucose-1,6-bisphosphate synthase: PGM2L1 (137858306).
Cellobiose <=> D-Glucose. Cellobiose + H2O <=> 2 D-Glucose (R00306, EC 3.2.1.21). Catalysed by beta-glucosidase: 137842964.
Cellodextrin <=> Cellobiose. Cellodextrin + (n-2) H2O <=> (n-2) D-Glucose + Cellobiose (R02887, EC 3.2.1.21). Catalysed by beta-glucosidase: 137842964.
beta-D-Glucoside <=> D-Glucose. beta-D-Glucoside + H2O <=> D-Glucose + ROH (R03527, EC 3.2.1.21). Catalysed by beta-glucosidase: 137842964.
D-Glucuronolactone <=> D-Glucarate. D-Glucuronolactone + NAD+ + 2 H2O <=> D-Glucarate + NADH + H+ (R02957, EC 1.2.1.3). Catalysed by aldehyde dehydrogenase family 9 member A1: ALDH9A1; aldehyde dehydrogenase family 7 member A1: ALDH7A1.
(GlcNAc)3 (Man)3 (Asn)1 <=> (GlcNAc)3 (LFuc)1 (Man)3 (Asn)1. GDP-L-fucose + G00014 <=> GDP + G10770 (R09319, EC 2.4.1.68). Catalysed by glycoprotein 6-alpha-L-fucosyltransferase: FUT8.
(Gal)1 (GlcNAc)3 (LFuc)1 (Man)3 (Asn)1 <=> (Gal)1 (GlcNAc)2 (LFuc)1 (Man)3 (Asn)1. G13057 + H2O <=> N-Acetyl-D-glucosamine + G13058 (R09323, EC 3.2.1.52). Catalysed by hexosaminidase: HEXD (137841642), 137865146.
Indole-3-acetaldehyde <=> Indole-3-acetate. Indole-3-acetaldehyde + NAD+ + H2O <=> Indole-3-acetate + NADH + H+ (R02678, EC 1.2.1.3). Catalysed by aldehyde dehydrogenase family 9 member A1: ALDH9A1; aldehyde dehydrogenase family 7 member A1: ALDH7A1.
L-Tryptophan <=> Indolepyruvate. L-Tryptophan + H2O + Oxygen <=> Indolepyruvate + Ammonia + Hydrogen peroxide (R00677, EC 1.4.3.2). Catalysed by L-amino-acid oxidase: IL4I1.
L-Formylkynurenine <=> Formylanthranilate. L-Formylkynurenine + H2O <=> Formylanthranilate + L-Alanine (R03936, EC 3.7.1.3). Catalysed by kynureninase: KYNU.
Anthranilate <=> L-Kynurenine. L-Kynurenine + H2O <=> Anthranilate + L-Alanine (R00987, EC 3.7.1.3). Catalysed by kynureninase: KYNU.
L-Kynurenine <=> 4-(2-Aminophenyl)-2,4-dioxobutanoate. L-Kynurenine + 2-Oxoglutarate <=> 4-(2-Aminophenyl)-2,4-dioxobutanoate + L-Glutamate (R01956, EC 2.6.1.7). Catalysed by kynurenine---oxoglutarate transaminase / cysteine-S-conjugate beta-lyase / glutamine---phenylpyruvate transaminase: KYAT1, KYAT3; kynurenine/2-aminoadipate aminotransferase: AADAT.
3-Hydroxyanthranilate <=> Cinnavalininate. 2 3-Hydroxyanthranilate + 4 Oxygen <=> Cinnavalininate + 2 Superoxide + 2 Hydrogen peroxide + 2 H+ (R02670, EC 1.11.1.6). Catalysed by catalase: CAT.
Nicotinate D-ribonucleotide <=> Nicotinate. Nicotinate D-ribonucleotide + Diphosphate + ADP + Orthophosphate <=> Nicotinate + 5-Phospho-alpha-D-ribose 1-diphosphate + ATP + H2O + H+ (R01724, EC 6.3.4.21). Catalysed by nicotinate phosphoribosyltransferase: NAPRT (137851560).
1-Methylnicotinamide <=> N1-Methyl-4-pyridone-5-carboxamide. 1-Methylnicotinamide + Oxygen + H2O <=> N1-Methyl-4-pyridone-5-carboxamide + Hydrogen peroxide + H+ (R04085, EC 1.2.3.1). Catalysed by aldehyde oxidase: AOX1.
1-Methylnicotinamide <=> N1-Methyl-2-pyridone-5-carboxamide. 1-Methylnicotinamide + Oxygen + H2O <=> N1-Methyl-2-pyridone-5-carboxamide + Hydrogen peroxide + H+ (R08408, EC 1.2.3.1). Catalysed by aldehyde oxidase: AOX1.
Nicotinate D-ribonucleotide <=> Deamino-NAD+. Deamino-NAD+ + H2O <=> AMP + Nicotinate D-ribonucleotide (R03004, EC 3.6.1.22, 3.6.1.9). Catalysed by ectonucleotide pyrophosphatase/phosphodiesterase family member 1/3: ENPP1, ENPP3; NAD+ diphosphatase: NUDT12 (137848097), NUDT13 (137859791).
Nicotinate D-ribonucleotide <=> Nicotinate D-ribonucleoside. Nicotinate D-ribonucleotide + H2O <=> Nicotinate D-ribonucleoside + Orthophosphate (R03346, EC 3.1.3.5). Catalysed by 5'-nucleotidase: NT5C1A, 137845166, NT5C1B, 137857212, NT5C2, NT5M; 5'-nucleotidase: NT5E.
Nicotinate D-ribonucleotide <=> Nicotinate D-ribonucleoside. Nicotinate D-ribonucleotide + ADP <=> Nicotinate D-ribonucleoside + ATP (R03347, EC 2.7.1.173). Catalysed by nicotinamide/nicotinate riboside kinase: NMRK2 (137845013), NMRK1 (137848376), 137863185.
NAD+ <=> Nicotinamide. NAD+ + H2O <=> Nicotinamide + ADP-ribose (R00102, EC 3.2.2.6). Catalysed by ADP-ribosyl cyclase 2: 137855625; NAD(+) hydrolase SARM1: SARM1 (137842373).
NAD+ <=> NADP+. ATP + NAD+ <=> ADP + NADP+ (R00104, EC 2.7.1.23). Catalysed by NAD+ kinase: NADK (137843404), NADK2 (137847809).
NAD+ <=> Nicotinamide. NAD+ + Histone N6-acetyl-L-lysine + H2O <=> Nicotinamide + Histone-L-lysine + O-Acetyl-ADP-ribose + H+ (R10633, EC 2.3.1.286). Catalysed by NAD-dependent protein deacetylase sirtuin 3: SIRT3 (137857366); NAD-dependent protein deacetylase sirtuin 5: SIRT5 (137852729); NAD-dependent protein deacetylase sirtuin 7: SIRT7 (137841566).
NAD+ <=> Nicotinamide. NAD+ + Protein N6-acetyl-L-lysine + H2O <=> Nicotinamide + Protein lysine + O-Acetyl-ADP-ribose + H+ (R10634, EC 2.3.1.286). Catalysed by NAD-dependent protein deacetylase sirtuin 3: SIRT3; NAD-dependent protein deacetylase sirtuin 5: SIRT5; NAD-dependent protein deacetylase sirtuin 7: SIRT7.
NAD+ <=> NADP+. NADPH + NAD+ + H+ <=> NADP+ + NADH + H+ (R13176, EC 7.1.1.1). Catalysed by proton-translocating NAD(P)+ transhydrogenase: NNT (137848363).
dGDP <=> dGTP. dGTP + Pyruvate <=> dGDP + Phosphoenolpyruvate (R01858, EC 2.7.1.40). Catalysed by pyruvate kinase: PKM.
dCDP <=> dCMP. ATP + dCMP <=> ADP + dCDP (R01665, EC 2.7.4.14). Catalysed by UMP-CMP kinase: CMPK1.
Links Enzyme N6-(lipoyl)lysine + 4-Methyl-2-oxopentanoate and [Dihydrolipoyllysine-residue (2-methylpropanoyl)transferase] S-(3-methylbutanoyl)dihydrolipoyllysine. 4-Methyl-2-oxopentanoate + Enzyme N6-(lipoyl)lysine <=> [Dihydrolipoyllysine-residue (2-methylpropanoyl)transferase] S-(3-methylbutanoyl)dihydrolipoyllysine + CO2 (R01702, EC 1.2.4.4). Catalysed by 2-oxoisovalerate dehydrogenase E1 component subunit alpha: BCKDHA; 2-oxoisovalerate dehydrogenase E1 component subunit beta: BCKDHB.
L-Arginine <=> N(omega)-Hydroxyarginine. L-Arginine + Oxygen + NADPH + H+ <=> N(omega)-Hydroxyarginine + NADP+ + H2O (R00558, EC 1.14.13.39). Catalysed by nitric-oxide synthase, brain: NOS1 (137865806); nitric-oxide synthase, inducible: NOS2 (137842229); nitric-oxide synthase, endothelial: NOS3 (137851962).
N(omega)-Hydroxyarginine <=> Nitric oxide. NADPH + 2 N(omega)-Hydroxyarginine + 2 Oxygen + H+ <=> NADP+ + 2 Nitric oxide + 2 L-Citrulline + 2 H2O (R00111, EC 1.14.13.39). Catalysed by nitric-oxide synthase, brain: NOS1; nitric-oxide synthase, inducible: NOS2; nitric-oxide synthase, endothelial: NOS3.
4-Guanidinobutanoate <=> 4-Aminobutanoate. L-Arginine + 4-Aminobutanoate <=> L-Ornithine + 4-Guanidinobutanoate (R01989, EC 2.1.4.1). Catalysed by glycine amidinotransferase: GATM.
4-Aminobutanoate <=> Homocarnosine. ATP + L-Histidine + 4-Aminobutanoate <=> ADP + Orthophosphate + Homocarnosine (R01991, EC 6.3.2.11). Catalysed by carnosine synthase: CARNS1.
4-Aminobutanoate <=> Homocarnosine. Homocarnosine + H2O <=> 4-Aminobutanoate + L-Histidine (R01992, EC 3.4.13.18, 3.4.13.20). Catalysed by beta-Ala-His dipeptidase: CNDP1; cytosolic nonspecific dipeptidase: CNDP2.
4-Guanidinobutanoate <=> 4-Aminobutanoate. 4-Guanidinobutanoate + H2O <=> 4-Aminobutanoate + Urea (R01990, EC 3.5.3.7). Catalysed by taurocyamine/4-guanidinobutanoate/3-guanidinopropanoate hydrolase: AGMAT (137843580).
D-Arginine <=> 5-Guanidino-2-oxopentanoate. D-Arginine + H2O + Oxygen <=> 5-Guanidino-2-oxopentanoate + Ammonia + Hydrogen peroxide (R02923, EC 1.4.3.3). Catalysed by D-amino-acid oxidase: DAO.
L-Citrulline <=> L-Arginine. 2 L-Arginine + 4 Oxygen + 3 NADPH + 3 H+ <=> 2 Nitric oxide + 2 L-Citrulline + 3 NADP+ + 4 H2O (R00557, EC 1.14.13.39). Catalysed by nitric-oxide synthase, brain: NOS1; nitric-oxide synthase, inducible: NOS2; nitric-oxide synthase, endothelial: NOS3.
Pyridoxal phosphate <=> Pyridoxamine phosphate. Pyridoxamine phosphate + H2O + Oxygen <=> Pyridoxal phosphate + Ammonia + Hydrogen peroxide (R00277, EC 1.4.3.5). Catalysed by pyridoxamine 5'-phosphate oxidase: PNPO.
Pyridoxamine phosphate <=> Pyridoxamine. ATP + Pyridoxamine <=> ADP + Pyridoxamine phosphate (R02493, EC 2.7.1.35). Catalysed by pyridoxine kinase: PDXK.
Pyridoxamine phosphate <=> Pyridoxamine. Pyridoxamine + Orthophosphate <=> Pyridoxamine phosphate + H2O (R02494, EC 3.1.3.74). Catalysed by pyridoxal phosphatase: PDXP; pyridoxal phosphate phosphatase PHOSPHO2: PHOSPHO2.
D-Gluconic acid <=> D-Glucono-1,5-lactone. D-Glucono-1,5-lactone + H2O <=> D-Gluconic acid (R01519, EC 3.1.1.17). Catalysed by gluconolactonase: 137856340, RGN.
D-Gluconic acid <=> 6-Phospho-D-gluconate. ATP + D-Gluconic acid <=> ADP + 6-Phospho-D-gluconate (R01737, EC 2.7.1.12). Catalysed by gluconokinase: IDNK (137847829).
Tryptamine <=> Indole-3-acetaldehyde. Tryptamine + H2O + Oxygen <=> Indole-3-acetaldehyde + Ammonia + Hydrogen peroxide (R02173, EC 1.4.3.22). Catalysed by diamine oxidase: AOC1 (137851937).
Pregnenolone <=> 3beta-Hydroxypregn-5-en-20-one sulfate. Pregnenolone + Sulfate <=> 3beta-Hydroxypregn-5-en-20-one sulfate + H2O (R08942, EC 3.1.6.2). Catalysed by steryl-sulfatase: STS.
Pregnenolone <=> 3beta-Hydroxypregn-5-en-20-one sulfate. Pregnenolone + 3'-Phosphoadenylyl sulfate <=> 3beta-Hydroxypregn-5-en-20-one sulfate + Adenosine 3',5'-bisphosphate (R08978, EC 2.8.2.2). Catalysed by alcohol sulfotransferase: SULT2B1.
17alpha-Hydroxyprogesterone <=> Androstenedione. 17alpha-Hydroxyprogesterone + [Reduced NADPH---hemoprotein reductase] + Oxygen <=> Androstenedione + Acetate + [Oxidized NADPH---hemoprotein reductase] + H2O (R08518, EC 1.14.14.32). Catalysed by steroid 17alpha-monooxygenase / 17alpha-hydroxyprogesterone deacetylase: CYP17A1.
Androstenedione <=> 11beta-Hydroxyandrost-4-ene-3,17-dione. 2 Reduced adrenal ferredoxin + Androstenedione + Oxygen + 2 H+ <=> 11beta-Hydroxyandrost-4-ene-3,17-dione + 2 Oxidized adrenal ferredoxin + H2O (R02725, EC 1.14.15.4). Catalysed by steroid 11beta-monooxygenase: 137849090.
11beta-Hydroxyandrost-4-ene-3,17-dione <=> Adrenosterone. 11beta-Hydroxyandrost-4-ene-3,17-dione + NADP+ <=> Adrenosterone + NADPH + H+ (R04758, EC 1.1.1.146). Catalysed by corticosteroid 11-beta-dehydrogenase isozyme 1: 137843903, 137843904, HSD11B1L.
Androstenedione <=> 5alpha-Androstane-3,17-dione. 5alpha-Androstane-3,17-dione + NADP+ <=> Androstenedione + NADPH + H+ (R10242, EC 1.3.1.22). Catalysed by 3-oxo-5-alpha-steroid 4-dehydrogenase 1: SRD5A1; 3-oxo-5-alpha-steroid 4-dehydrogenase 2: SRD5A2; 3-oxo-5-alpha-steroid 4-dehydrogenase 3 / polyprenol reductase: SRD5A3.
Androsterone <=> 5alpha-Androstane-3,17-dione. Androsterone + NAD+ <=> 5alpha-Androstane-3,17-dione + NADH + H+ (R02476, EC 1.1.1.-). Catalysed by 11-cis-retinol dehydrogenase / 3alpha-hydroxysteroid dehydrogenase: RDH5.
Progesterone <=> 11beta-Hydroxyprogesterone. Progesterone + 2 Reduced ferredoxin + Oxygen + 2 H+ <=> 11beta-Hydroxyprogesterone + 2 Oxidized ferredoxin + H2O (R02218, EC 1.14.15.4). Catalysed by steroid 11beta-monooxygenase: 137849090.
11beta-Hydroxyprogesterone <=> Corticosterone. 11beta-Hydroxyprogesterone + [Reduced NADPH---hemoprotein reductase] + Oxygen <=> Corticosterone + [Oxidized NADPH---hemoprotein reductase] + H2O (R03849, EC 1.14.14.16). Catalysed by steroid 21-monooxygenase: CYP21A2.
Dehydroepiandrosterone <=> Dehydroepiandrosterone sulfate. Dehydroepiandrosterone sulfate + H2O <=> Dehydroepiandrosterone + Sulfate (R03404, EC 3.1.6.2). Catalysed by steryl-sulfatase: STS.
Dehydroepiandrosterone <=> Dehydroepiandrosterone sulfate. 3'-Phosphoadenylyl sulfate + Dehydroepiandrosterone <=> Adenosine 3',5'-bisphosphate + Dehydroepiandrosterone sulfate (R03405, EC 2.8.2.2). Catalysed by alcohol sulfotransferase: SULT2B1.
Estrone <=> Estradiol-17beta. Estradiol-17beta + NAD+ <=> Estrone + NADH + H+ (R02352, EC 1.1.1.62). Catalysed by 17beta-estradiol 17-dehydrogenase: HSD17B1 (137844550); 17beta-estradiol 17-dehydrogenase / very-long-chain 3-oxoacyl-CoA reductase: HSD17B12 (137857767); 17beta-estradiol 17-dehydrogenase / 3alpha(17beta)-hydroxysteroid dehydrogenase (NAD+): HSD17B2; 17beta-estradiol 17-dehydrogenase / 3beta-hydroxysteroid 3-dehydrogenase: HSD17B7.
Testosterone <=> Androstenediol. Testosterone + H+ + NADH <=> Androstenediol + NAD+ (R02499, EC 1.1.1.145, 5.3.3.1). Catalysed by 3beta-hydroxy-Delta5-steroid dehydrogenase / steroid Delta-isomerase: 137864607.
Estriol <=> 16alpha-Hydroxyestrone. Estriol + NAD+ <=> 16alpha-Hydroxyestrone + NADH + H+ (R04681, EC 1.1.1.62). Catalysed by 17beta-estradiol 17-dehydrogenase: HSD17B1; 17beta-estradiol 17-dehydrogenase / very-long-chain 3-oxoacyl-CoA reductase: HSD17B12; 17beta-estradiol 17-dehydrogenase / 3alpha(17beta)-hydroxysteroid dehydrogenase (NAD+): HSD17B2; 17beta-estradiol 17-dehydrogenase / 3beta-hydroxysteroid 3-dehydrogenase: HSD17B7.
Estriol <=> 16alpha-Hydroxyestrone. Estriol + NADP+ <=> 16alpha-Hydroxyestrone + NADPH + H+ (R04682, EC 1.1.1.62). Catalysed by 17beta-estradiol 17-dehydrogenase: HSD17B1; 17beta-estradiol 17-dehydrogenase / very-long-chain 3-oxoacyl-CoA reductase: HSD17B12; 17beta-estradiol 17-dehydrogenase / 3alpha(17beta)-hydroxysteroid dehydrogenase (NAD+): HSD17B2; 17beta-estradiol 17-dehydrogenase / 3beta-hydroxysteroid 3-dehydrogenase: HSD17B7.
Estrone <=> Estradiol-17beta. Estradiol-17beta + NADP+ <=> Estrone + NADPH + H+ (R02353, EC 1.1.1.62). Catalysed by 17beta-estradiol 17-dehydrogenase: HSD17B1; 17beta-estradiol 17-dehydrogenase / very-long-chain 3-oxoacyl-CoA reductase: HSD17B12; 17beta-estradiol 17-dehydrogenase / 3alpha(17beta)-hydroxysteroid dehydrogenase (NAD+): HSD17B2; 17beta-estradiol 17-dehydrogenase / 3beta-hydroxysteroid 3-dehydrogenase: HSD17B7.
Thymine <=> Thymidine. Thymidine + Orthophosphate <=> Thymine + 2-Deoxy-D-ribose 1-phosphate (R01570, EC 2.4.2.4). Catalysed by thymidine phosphorylase: TYMP (137850001).
Thymidine <=> dTMP. ATP + Thymidine <=> ADP + dTMP (R01567, EC 2.7.1.21). Catalysed by thymidine kinase: TK1 (137841892), TK2 (137862067).
dTMP <=> dTDP. dTDP + H2O <=> dTMP + Orthophosphate (R02092, EC 3.6.1.5). Catalysed by apyrase: ENTPD8, 137842769, 137842770, ENTPD3, ENTPD1.
dTDP <=> dTTP. dTTP + H2O <=> dTDP + Orthophosphate (R02095, EC 3.6.1.5). Catalysed by apyrase: ENTPD8, 137842769, 137842770, ENTPD3, ENTPD1.
dTTP <=> dTMP. dTTP + H2O <=> dTMP + Diphosphate (R11323, EC 3.6.1.9, 3.6.1.-). Catalysed by ectonucleotide pyrophosphatase/phosphodiesterase family member 1/3: ENPP1, ENPP3; putative bifunctional nucleoside triphosphate pyrophosphatase / methyltransferase: ASMTL.
Thymidine <=> dTMP. dTMP + H2O <=> Thymidine + Orthophosphate (R01569, EC 3.1.3.5, 3.1.3.89). Catalysed by 5'-nucleotidase: NT5C1A, 137845166, NT5C1B, 137857212, NT5C2, NT5M; 5'-deoxynucleotidase: HDDC2; 5'-nucleotidase: NT5E.
iGb3-Cer + UDP-N-acetyl-D-galactosamine <=> iGb4-Cer. UDP-N-acetyl-D-galactosamine + iGb3-Cer <=> UDP + iGb4-Cer (R11321, EC 2.4.1.79). Catalysed by galactosylgalactosylglucosylceramide beta-D-acetylgalactosaminyltransferase: B3GALNT1.
iGb4-Cer + UDP-N-acetyl-D-galactosamine <=> (Gal)2 (GalNAc)2 (Glc)1 (Cer)1. UDP-N-acetyl-D-galactosamine + iGb4-Cer <=> UDP + G02977 (R11322, EC 2.4.1.88). Catalysed by globoside alpha-N-acetylgalactosaminyltransferase: GBGT1 (137842489).
Thomsen-Friedenreich antigen <=> Sialyl T antigen. CMP-N-acetylneuraminate + Thomsen-Friedenreich antigen <=> CMP + Sialyl T antigen (R05913, EC 2.4.3.4). Catalysed by beta-galactoside alpha-2,3-sialyltransferase (sialyltransferase 4A): ST3GAL1 (137851508); beta-galactoside alpha-2,3-sialyltransferase (sialyltransferase 4B): ST3GAL2 (137861657).
Sialyl T antigen <=> (Gal)1 (GalNAc)1 (Neu5Ac)2 (Ser/Thr)1. CMP-N-acetylneuraminate + Sialyl T antigen <=> CMP + G00027 (R05914, EC 2.4.3.3, 2.4.3.7). Catalysed by N-acetylgalactosaminide alpha-2,6-sialyltransferase (sialyltransferase 7D): ST6GALNAC4 (137842679); alpha-N-acetylgalactosaminide alpha-2,6-sialyltransferase (sialyltransferase 7B): ST6GALNAC2 (137841547), 137841664.
(GalNAc)1 (GlcNAc)1 (Ser/Thr)1 <=> (Gal)1 (GalNAc)1 (GlcNAc)1 (Ser/Thr)1. UDP-D-galactose + G00031 <=> UDP + G00032 (R07628, EC 2.4.1.-). Catalysed by beta-1,4-galactosyltransferase 5: B4GALT5.
Biotin <=> Biotinyl-5'-AMP. ATP + Biotin <=> Diphosphate + Biotinyl-5'-AMP (R01074, EC 6.3.4.10, 6.3.4.11, 6.3.4.15, 6.3.4.9). Catalysed by biotin---protein ligase: HLCS (137859321).
Biotinyl-5'-AMP <=> Holo-[carboxylase]. Biotinyl-5'-AMP + Apo-[carboxylase] <=> AMP + Holo-[carboxylase] (R05145, EC 6.3.4.10, 6.3.4.11, 6.3.4.15, 6.3.4.9). Catalysed by biotin---protein ligase: HLCS.
HCO3- <=> CO2. HCO3- + H+ <=> CO2 + H2O (R10092, EC 4.2.1.1). Catalysed by carbonic anhydrase 2: 137851254; carbonic anhydrase 4: CA4 (137842420).
Starch <=> alpha-D-Glucose. Starch + H2O <=> D-Glucose + Starch (R01790, EC 3.2.1.3). Catalysed by maltase-glucoamylase: 137848985, SI.
Starch <=> Dextrin. Starch <=> Dextrin + Maltose (R02112, EC 3.2.1.1). Catalysed by alpha-amylase: 137860483, 137860485, 137860509.
Maltodextrin <=> Maltose. Maltodextrin + H2O <=> Maltose (R11262, EC 3.2.1.1). Catalysed by alpha-amylase: 137860483, 137860485, 137860509.
Maltose <=> D-Glucose. Maltose + H2O <=> 2 D-Glucose (R00028, EC 3.2.1.20). Catalysed by alpha-glucosidase: 137849775; maltase-glucoamylase: 137848985, SI; lysosomal alpha-glucosidase: GAA, 137865110; neutral alpha-glucosidase C: GANC.
S-Adenosyl-L-homocysteine <=> S-Adenosyl-L-methionine. S-Adenosyl-L-methionine + Glycine <=> S-Adenosyl-L-homocysteine + Sarcosine (R00367, EC 2.1.1.20). Catalysed by glycine N-methyltransferase: GNMT (137853416).
6-Pyruvoyltetrahydropterin <=> 6-Lactoyl-5,6,7,8-tetrahydropterin. 6-Lactoyl-5,6,7,8-tetrahydropterin + NADP+ <=> 6-Pyruvoyltetrahydropterin + NADPH + H+ (R04285, EC 1.1.1.184). Catalysed by carbonyl reductase 1: 137859428.
6-Lactoyl-5,6,7,8-tetrahydropterin <=> Tetrahydrobiopterin. Tetrahydrobiopterin + NADP+ <=> 6-Lactoyl-5,6,7,8-tetrahydropterin + NADPH + H+ (R01813, EC 1.1.1.153). Catalysed by sepiapterin reductase: SPR.
Tetrahydrobiopterin <=> Dihydrobiopterin. Dihydrobiopterin + NADH + H+ <=> Tetrahydrobiopterin + NAD+ (R01793, EC 1.5.1.34). Catalysed by dihydropteridine reductase: QDPR (137855640).
7,8-Dihydrobiopterin <=> Sepiapterin. 7,8-Dihydrobiopterin + NADP+ <=> Sepiapterin + NADPH + H+ (R02975, EC 1.1.1.153, 1.1.1.184). Catalysed by sepiapterin reductase: SPR; carbonyl reductase 1: 137859428.
Tetrahydrobiopterin <=> Dihydrobiopterin. Dihydrobiopterin + NADPH + H+ <=> Tetrahydrobiopterin + NADP+ (R01794, EC 1.5.1.34). Catalysed by dihydropteridine reductase: QDPR.
Tetrahydrobiopterin <=> 4a-Hydroxytetrahydrobiopterin. L-Phenylalanine + Tetrahydrobiopterin + Oxygen <=> L-Tyrosine + 4a-Hydroxytetrahydrobiopterin (R07211, EC 1.14.16.1). Catalysed by phenylalanine-4-hydroxylase: PAH.
4a-Hydroxytetrahydrobiopterin <=> Dihydrobiopterin. 4a-Hydroxytetrahydrobiopterin <=> Dihydrobiopterin + H2O (R04734, EC 4.2.1.96). Catalysed by 4a-hydroxytetrahydrobiopterin dehydratase: PCBD1 (137859806), PCBD2 (137864152).
Tetrahydrobiopterin <=> 4a-Hydroxytetrahydrobiopterin. L-Tyrosine + Tetrahydrobiopterin + Oxygen <=> 3,4-Dihydroxy-L-phenylalanine + 4a-Hydroxytetrahydrobiopterin (R07212, EC 1.14.16.2). Catalysed by tyrosine 3-monooxygenase: 137846254, TH.
Tetrahydrobiopterin <=> 4a-Hydroxytetrahydrobiopterin. L-Tryptophan + Tetrahydrobiopterin + Oxygen <=> 5-Hydroxy-L-tryptophan + 4a-Hydroxytetrahydrobiopterin (R07213, EC 1.14.16.4). Catalysed by tryptophan 5-monooxygenase: TPH2, 137857269.
6-(1'-Hydroxy-2'-oxopropyl)-tetrahydropterin <=> 6-Pyruvoyltetrahydropterin. 6-(1'-Hydroxy-2'-oxopropyl)-tetrahydropterin + NADP+ <=> 6-Pyruvoyltetrahydropterin + NADPH + H+ (R11763, EC 1.1.1.153). Catalysed by sepiapterin reductase: SPR.
Tetrahydrobiopterin <=> 7,8-Dihydrobiopterin. Tetrahydrobiopterin + NADP+ <=> 7,8-Dihydrobiopterin + NADPH + H+ (R11765, EC 1.5.1.3). Catalysed by dihydrofolate reductase: DHFR.
Naringenin <=> Naringenin 7-O-beta-D-glucoside. Naringenin 7-O-beta-D-glucoside + H2O <=> Naringenin + beta-D-Glucose (R13081, EC 3.2.1.21). Catalysed by beta-glucosidase: 137842964.
N-Acetylneuraminate <=> N-Acetyl-D-mannosamine. N-Acetylneuraminate <=> N-Acetyl-D-mannosamine + Pyruvate (R01811, EC 4.1.3.3). Catalysed by N-acetylneuraminate lyase: NPL (137860305).
Tyramine <=> 4-Hydroxyphenylacetaldehyde. Tyramine + H2O + Oxygen <=> 4-Hydroxyphenylacetaldehyde + Ammonia + Hydrogen peroxide (R02382, EC 1.4.3.21). Catalysed by primary-amine oxidase: 137844415.
Very-long-chain acyl-CoA <=> Very-long-chain trans-2,3-dehydroacyl-CoA. Very-long-chain acyl-CoA + NADP+ <=> Very-long-chain trans-2,3-dehydroacyl-CoA + NADPH + H+ (R10828, EC 1.3.1.93). Catalysed by very-long-chain enoyl-CoA reductase: TECR (137860132).
1,3-Diaminopropane <=> 3-Aminopropanal. 1,3-Diaminopropane + Oxygen + H2O <=> 3-Aminopropanal + Ammonia + Hydrogen peroxide (R03139, EC 1.4.3.21). Catalysed by primary-amine oxidase: 137844415.
(S)-4-Hydroxymandelonitrile <=> Dhurrin. Dhurrin + H2O <=> (S)-4-Hydroxymandelonitrile + beta-D-Glucose (R10035, EC 3.2.1.21). Catalysed by beta-glucosidase: 137842964.
Sphinganine <=> Sphinganine 1-phosphate. ATP + Sphinganine <=> ADP + Sphinganine 1-phosphate (R02976, EC 2.7.1.91). Catalysed by sphingosine kinase: SPHK1.
Sphinganine 1-phosphate <=> Ethanolamine phosphate. Sphinganine 1-phosphate <=> Ethanolamine phosphate + Hexadecanal (R02464, EC 4.1.2.27). Catalysed by sphinganine-1-phosphate aldolase: SGPL1.
Ethanolamine phosphate <=> Acetaldehyde. Ethanolamine phosphate + H2O <=> Acetaldehyde + Ammonia + Orthophosphate (R00748, EC 4.2.3.2). Catalysed by ethanolamine-phosphate phospho-lyase: ETNPPL (137856501).
Sphinganine <=> Dihydroceramide. Dihydroceramide + H2O <=> Fatty acid + Sphinganine (R06518, EC 3.5.1.23). Catalysed by dihydroceramidase: ACER3 (137863050); acid ceramidase: ASAH1; neutral ceramidase: 137859474.
Sphinganine <=> Sphinganine 1-phosphate. Sphinganine 1-phosphate + H2O <=> Sphinganine + Orthophosphate (R06520, EC 3.1.3.4). Catalysed by phospholipid phosphatase: PLPP2, PLPP1, PLPP3; sphingosine-1-phosphate phosphatase 1: SGPP1 (137856794); sphingosine-1-phosphate phosphotase 2: SGPP2 (137861094).
Phytosphingosine <=> Phytoceramide. Phytoceramide + H2O <=> Fatty acid + Phytosphingosine (R06528, EC 3.5.1.23). Catalysed by acid ceramidase: ASAH1; neutral ceramidase: 137859474.
N-Acylsphingosine <=> Ceramide 1-phosphate. ATP + N-Acylsphingosine <=> ADP + Ceramide 1-phosphate (R01495, EC 2.7.1.138). Catalysed by ceramide kinase: CERK (137849761).
N-Acylsphingosine <=> Sphingosine. Acyl-CoA + Sphingosine <=> CoA + N-Acylsphingosine (R01496, EC 2.3.1.291, 2.3.1.297, 2.3.1.298, 2.3.1.299). Catalysed by sphingoid base N-stearoyltransferase: CERS1; sphingoid base N-palmitoyltransferase: CERS5, CERS6; very-long-chain ceramide synthase: CERS4, 137845005, CERS2; very-long-chain ceramide synthase / ultra-long-chain ceramide synthase: CERS3.
